One subsystem of Path2Models BMID000000140297, a genome-scale metabolic model of Oligotropha carboxidovorans (strain ATCC 49405 / DSM 1227 / OM5): 1 reaction and 3 genes.
The model assigns no subsystems; reactions are grouped by the KEGG pathway of their KEGG reaction, so a group may be only a fragment of its pathway. Arrows are two-way because the pipeline did not curate directions.

1. (1S,2R)-1-C-(indol-3-yl)glycerol 3-phosphate D-glyceraldehyde-3-phosphate-lyase, EC 4.1.2.8, 4.2.1.20
   indole + D-glyceraldehyde 3-phosphate ⇌ (1S,2R)-1-C-(indol-3-yl)glycerol 3-phosphate(2-)  (intracellular)
   Genes: OCAR_4478 or MetaCyc_GJPZ_56_MONOMER or MetaCyc_GJPZ_57_MONOMER

Subsystem: Benzoxazinoid biosynthesis